Rhodoluna_SEED_model (celawson87/reverseEcology): Cysteine and methionine metabolism
Organism: an organism or community that the file does not name
10 reactions and 9 genes.
The model file names no subsystems; reactions are grouped by the subsystem or pathway that their identifiers have in BiGG, VMH, KEGG or MetaCyc, so a group may be only a fragment of its pathway.

1. serine O-acetyltransferase, EC 2.3.1.30
   L-Serine + Acetyl-CoA => CoA + O-Acetyl-L-serine  (cytosol_0)
   Genes: Rhodoluna_CDS_947

2. O3-Acetyl-L-serine acetate-lyase (adding hydrogen sulfide), EC 2.5.1.47
   H2S + O-Acetyl-L-serine => H+ + L-Cysteine + Acetate  (cytosol_0)
   Genes: Rhodoluna_CDS_946

3. Acetyl-CoA:L-homoserine O-acetyltransferase, EC 2.3.1.31
   L-Homoserine + Acetyl-CoA => O-Acetyl-L-homoserine + CoA  (cytosol_0)
   Genes: Rhodoluna_CDS_921

4. O-Acetyl-L-homoserine acetate-lyase (adding methanethiol), EC 2.5.1.49
   O-Acetyl-L-homoserine + H2S2O3 + trdrd => trdox + Homocysteine + Sulfite + Acetate  (cytosol_0)
   Genes: Rhodoluna_CDS_342 or Rhodoluna_CDS_920

5. 5-Methyltetrahydrofolate:L-homocysteine S-methyltransferase, EC 2.1.1.14
   5-Methyltetrahydrofolate + Homocysteine <=> L-Methionine + Tetrahydrofolate  (cytosol_0)
   Genes: Rhodoluna_CDS_783

6. ATP:L-methione S-adenosyltransferase, EC 2.5.1.6
   L-Methionine + ATP + H2O => Phosphate + S-Adenosyl-L-methionine + PPi  (cytosol_0)
   Genes: Rhodoluna_CDS_1369

7. L-methionine:oxidized-thioredoxin S-oxidoreductase, EC 1.8.4.13
   trdox + L-Methionine + H2O <=> L-Methionine S-oxide + trdrd  (cytosol_0)
   Genes: Rhodoluna_CDS_546

8. S-Adenosyl-L-homocysteine hydrolase, EC 3.3.1.1
   H2O + S-Adenosyl-homocysteine <=> Adenosine + Homocysteine  (cytosol_0)
   Genes: Rhodoluna_CDS_1087

9. O-Acetyl-L-homoserine acetate-lyase (adding methanethiol), EC 4.2.99.10
   O-Acetyl-L-homoserine + H2S => H+ + Homocysteine + Acetate  (cytosol_0)
   Genes: Rhodoluna_CDS_342 or Rhodoluna_CDS_920

10. O-Succinyl-L-homoserine succinate-lyase (adding cysteine), EC 2.5.1.48
   H2S + O-Succinyl-L-homoserine => H+ + Succinate + Homocysteine  (cytosol_0)
   Genes: Rhodoluna_CDS_342 or Rhodoluna_CDS_920

Genes: Rhodoluna_CDS_342, Rhodoluna_CDS_920, Rhodoluna_CDS_946, Rhodoluna_CDS_783, Rhodoluna_CDS_947, Rhodoluna_CDS_921, Rhodoluna_CDS_1369, Rhodoluna_CDS_1087, Rhodoluna_CDS_546